Metabolic pathways - Vitis riparia (riverbank grape) (part 8 of 13)
KEGG pathway vri01100
Organism: Vitis riparia (riverbank grape) (Eukaryotes > Plants > Eudicots > Grape family)
Derived from the reference map by orthology, which does not show that the pathway is active here.

## Further reactions
- L-Arogenate <=> L-Tyrosine. L-Arogenate + NADP+ <=> L-Tyrosine + CO2 + NADPH + H+ (R00733, EC 1.3.1.78). Catalysed by arogenate dehydrogenase (NADP+), plant: 117921766, 117922150, 117922154, 117927604.
- alpha-D-Glucose 6-phosphate <=> D-Glucose 1-phosphate. D-Glucose 1-phosphate <=> alpha-D-Glucose 6-phosphate (R00959, EC 5.4.2.2). Catalysed by phosphoglucomutase: 117915456, 117933642.
- Phosphatidyl-N-methylethanolamine <=> Phosphatidyl-N-dimethylethanolamine. S-Adenosyl-L-methionine + Phosphatidyl-N-methylethanolamine <=> S-Adenosyl-L-homocysteine + Phosphatidyl-N-dimethylethanolamine (R03424, EC 2.1.1.71). Catalysed by phosphatidyl-N-methylethanolamine N-methyltransferase: 117922506.
- Phosphatidyl-N-dimethylethanolamine <=> Phosphatidylcholine. S-Adenosyl-L-methionine + Phosphatidyl-N-dimethylethanolamine <=> S-Adenosyl-L-homocysteine + Phosphatidylcholine (R01320, EC 2.1.1.71). Catalysed by phosphatidyl-N-methylethanolamine N-methyltransferase: 117922506.
- L-Glutamate 5-semialdehyde <=> L-Glutamate. L-Glutamate 5-semialdehyde + NADP+ + H2O <=> L-Glutamate + NADPH + H+ (R13148, EC 1.2.1.88). Catalysed by 1-pyrroline-5-carboxylate dehydrogenase: 117904493.
- N-Acetyl-D-glucosamine <=> N-Acetyl-D-glucosamine 6-phosphate. ATP + N-Acetyl-D-glucosamine <=> ADP + N-Acetyl-D-glucosamine 6-phosphate (R01201, EC 2.7.1.59). Catalysed by N-acetylglucosamine kinase: 117923574, 117926449.
- D-Mannose <=> D-Mannose 6-phosphate. ATP + D-Mannose <=> ADP + D-Mannose 6-phosphate (R01326, EC 2.7.1.1). Catalysed by hexokinase: 117906935, 117916505, 117919136, 117921685, 117925691.
- Lactosylceramide <=> Globotriaosylceramide. UDP-D-galactose + Lactosylceramide <=> UDP + Globotriaosylceramide (R05960, EC 2.4.1.228). Catalysed by lactosylceramide 4-alpha-galactosyltransferase: 117919693, 117923299.
- Lc3Cer <=> Lc4Cer. UDP-D-galactose + Lc3Cer <=> UDP + Lc4Cer (R06006, EC 2.4.1.86). Catalysed by beta-1,3-galactosyltransferase 5: 117914070.
- UDP-glucuronate <=> UDP-D-galacturonate (R01385, EC 5.1.3.6). Catalysed by UDP-glucuronate 4-epimerase: 117907320, 117914613, 117932253, 117932713, 117934203.
- Hexadecanoic acid <=> Palmitoyl-CoA. ATP + Hexadecanoic acid + CoA <=> AMP + Palmitoyl-CoA + Diphosphate (R01280, EC 6.2.1.3). Catalysed by long-chain-fatty-acid---CoA ligase: 117907085, 117914575, 117918948, 117921245, 117926468, 117930191, 117932668.
- Ubiquinone + NADH + H+ => Ubiquinol + NAD+. Ubiquinone + NADH + H+ + 4 H+ <=> Ubiquinol + NAD+ + 4 H+ (R11945, EC 7.1.1.2). Catalysed by NADH-ubiquinone oxidoreductase chain 2: 117923747; NADH dehydrogenase (ubiquinone) Fe-S protein 1: 117904507, 117929794; NADH dehydrogenase (ubiquinone) Fe-S protein 3: 117910301; NADH dehydrogenase (ubiquinone) Fe-S protein 7: 117912850; NADH dehydrogenase (ubiquinone) Fe-S protein 8: 117908885; NADH dehydrogenase (ubiquinone) flavoprotein 1: 117908837; NADH dehydrogenase (ubiquinone) flavoprotein 2: 117905496, 117918267; NAD(P)H-quinone oxidoreductase subunit 1: 117933704, ndhA (38346235); NAD(P)H-quinone oxidoreductase subunit 2: ndhB (38346218), ndhB (38346245); NAD(P)H-quinone oxidoreductase subunit 3: ndhC (38346172); NAD(P)H-quinone oxidoreductase subunit 4: 117933554, ndhD (38346230); NAD(P)H-quinone oxidoreductase subunit 4L: ndhE (38346232); NAD(P)H-quinone oxidoreductase subunit 5: ndhF (38346226); NAD(P)H-quinone oxidoreductase subunit 6: ndhG (38346233); NAD(P)H-quinone oxidoreductase subunit H: 117933702, ndhH (38346236); NAD(P)H-quinone oxidoreductase subunit I: ndhI (38346234); NAD(P)H-quinone oxidoreductase subunit J: ndhJ (38346170); NAD(P)H-quinone oxidoreductase subunit K: 117914336, ndhK (38346171).
- Ubiquinone + Succinate <=> Ubiquinol + Fumarate (R13223, EC 1.3.5.1). Catalysed by succinate dehydrogenase (ubiquinone) flavoprotein subunit: 117912845; succinate dehydrogenase (ubiquinone) iron-sulfur subunit: 117919211, 117930832.
- D-Ribose 5-phosphate <=> 5-Phospho-alpha-D-ribose 1-diphosphate. ATP + D-Ribose 5-phosphate <=> AMP + 5-Phospho-alpha-D-ribose 1-diphosphate (R01049, EC 2.7.6.1). Catalysed by ribose-phosphate pyrophosphokinase: 117907687, 117932453.
- (Glc)3 (GlcNAc)2 (Man)9 (PP-Dol)1 + Protein asparagine <=> Dolichyl diphosphate + (Glc)3 (GlcNAc)2 (Man)9 (Asn)1. Protein asparagine + G00008 <=> Dolichyl diphosphate + G00009 (R05976, EC 2.4.99.18). Catalysed by dolichyl-diphosphooligosaccharide---protein glycosyltransferase subunit 4: 117919644, 117927542; dolichyl-diphosphooligosaccharide---protein glycosyltransferase: 117904539, 117925065; dolichyl-diphosphooligosaccharide---protein glycosyltransferase subunit 1 (ribophorin I): 117907123, 117928947; dolichyl-diphosphooligosaccharide---protein glycosyltransferase subunit 2 (ribophorin II): 117918498; dolichyl-diphosphooligosaccharide---protein glycosyltransferase subunit DAD1/OST2: 117908066; dolichyl-diphosphooligosaccharide---protein glycosyltransferase subunit DDOST/WBP1: 117911395, 117913561.
- ADP + Orthophosphate <=> ATP + H2O. ATP + H2O <=> ADP + Orthophosphate (R00086, EC 3.6.1.15, 3.6.1.5). Catalysed by apyrase: 117916314, 117916678; nucleoside-triphosphatase: 117912959; apyrase: 117914816.
- Plastoquinol + Oxidized plastocyanin => Plastoquinone + Reduced plastocyanin. Plastoquinol + 2 Oxidized plastocyanin + 2 H+ <=> Plastoquinone + 2 Reduced plastocyanin + 4 H+ (R03817, EC 7.1.1.6). Catalysed by cytochrome b6-f complex iron-sulfur subunit: 117909506, 117927312.
- Plastoquinone + H2O => Plastoquinol + Oxygen. 2 H2O + 2 Plastoquinone + 4 hn <=> Oxygen + 2 Plastoquinol (R09503, EC 1.10.3.9). Catalysed by photosystem II P680 reaction center D1 protein: 117907354, 117915583, psbA (38346130); photosystem II P680 reaction center D2 protein: psbD (38346155).
- Reduced plastocyanin + Oxidized ferredoxin => Oxidized plastocyanin + Reduced ferredoxin. Reduced plastocyanin + Oxidized ferredoxin + hn <=> Oxidized plastocyanin + Reduced ferredoxin (R09542, EC 1.97.1.12). Catalysed by photosystem I P700 chlorophyll a apoprotein A1: psaA (38346163); photosystem I P700 chlorophyll a apoprotein A2: 117921771, psaB (38346162); photosystem I iron-sulfur center: psaC (38346231).
- D-Ribose 5-phosphate + D-Glyceraldehyde 3-phosphate + L-Glutamine <=> Pyridoxal phosphate. D-Ribose 5-phosphate + D-Glyceraldehyde 3-phosphate + L-Glutamine <=> Pyridoxal phosphate + L-Glutamate + 3 H2O + Orthophosphate (R10089, EC 4.3.3.6). Catalysed by pyridoxal 5'-phosphate synthase pdxS subunit: 117916727, 117921535; pyridoxal 5'-phosphate synthase pdxT subunit: 117916825.
- L-Lysine <=> N6-(L-1,3-Dicarboxypropyl)-L-lysine. N6-(L-1,3-Dicarboxypropyl)-L-lysine + NADP+ + H2O <=> L-Lysine + 2-Oxoglutarate + NADPH + H+ (R00716, EC 1.5.1.8). Catalysed by alpha-aminoadipic semialdehyde synthase: 117925033.
- N6-(L-1,3-Dicarboxypropyl)-L-lysine <=> L-2-Aminoadipate 6-semialdehyde. N6-(L-1,3-Dicarboxypropyl)-L-lysine + NAD+ + H2O <=> L-Glutamate + L-2-Aminoadipate 6-semialdehyde + NADH + H+ (R02313, EC 1.5.1.9). Catalysed by alpha-aminoadipic semialdehyde synthase: 117925033.
- L-2-Aminoadipate 6-semialdehyde <=> L-2-Aminoadipate. L-2-Aminoadipate 6-semialdehyde + NAD+ + H2O <=> L-2-Aminoadipate + NADH + H+ (R03102, EC 1.2.1.31). Catalysed by aldehyde dehydrogenase family 7 member A1: 117922584, 117925129.
- L-2-Aminoadipate 6-semialdehyde <=> L-2-Aminoadipate. L-2-Aminoadipate 6-semialdehyde + NADP+ + H2O <=> L-2-Aminoadipate + NADPH + H+ (R03103, EC 1.2.1.31). Catalysed by aldehyde dehydrogenase family 7 member A1: 117922584, 117925129.
- 2-Oxoadipate <=> Glutaryl-CoA. 2-Oxoadipate + CoA + NAD+ <=> Glutaryl-CoA + CO2 + NADH + H+ (R01933, EC 1.2.1.-). Catalysed by dihydrolipoyl dehydrogenase: 117914863, 117914956, 117929810; 2-oxoglutarate dehydrogenase E2 component (dihydrolipoamide succinyltransferase): 117923705.
- Malonyl-[acyl-carrier protein] + Hexadecanoyl-[acp] <=> 3-Oxostearoyl-[acp]. Hexadecanoyl-[acp] + Malonyl-[acyl-carrier protein] <=> 3-Oxostearoyl-[acp] + Acyl-carrier protein + CO2 (R07762, EC 2.3.1.179). Catalysed by 3-oxoacyl-[acyl-carrier-protein] synthase II: 117921964, 117923927, 117925353, 117926655, 117928769.
- 3-Oxostearoyl-[acp] <=> (3R)-3-Hydroxyoctadecanoyl-[acyl-carrier protein]. 3-Oxostearoyl-[acp] + NADPH + H+ <=> (3R)-3-Hydroxyoctadecanoyl-[acyl-carrier protein] + NADP+ (R07763, EC 1.1.1.100). Catalysed by 3-oxoacyl-[acyl-carrier protein] reductase: 117905230, 117919886, 117920360, 117920970.
- (3R)-3-Hydroxyoctadecanoyl-[acyl-carrier protein] <=> (2E)-Octadecenoyl-[acp]. (3R)-3-Hydroxyoctadecanoyl-[acyl-carrier protein] <=> (2E)-Octadecenoyl-[acp] + H2O (R07764, EC 2.3.1.-, 4.2.1.-). Catalysed by 3-hydroxyacyl-[acyl-carrier-protein] dehydratase: 117917562, 117919427, 117926762.
- (2E)-Octadecenoyl-[acp] <=> Octadecanoyl-[acyl-carrier protein]. (2E)-Octadecenoyl-[acp] + NADH + H+ <=> Octadecanoyl-[acyl-carrier protein] + NAD+ (R07765, EC 1.3.1.9). Catalysed by enoyl-[acyl-carrier protein] reductase I: 117916768, 117921263.
- Octadecanoyl-[acyl-carrier protein] <=> Octadecanoic acid. Octadecanoyl-[acyl-carrier protein] + H2O <=> Acyl-carrier protein + Octadecanoic acid (R08163, EC 3.1.2.14). Catalysed by fatty acyl-ACP thioesterase A: 117928800.
- Octanoyl-[acp] <=> Octanoic acid. Octanoyl-[acp] + H2O <=> Acyl-carrier protein + Octanoic acid (R08157, EC 3.1.2.21). Catalysed by fatty acyl-ACP thioesterase B: 117904960, 117925270.
- Decanoyl-[acp] <=> Decanoic acid. Decanoyl-[acp] + H2O <=> Acyl-carrier protein + Decanoic acid (R08158, EC 3.1.2.21). Catalysed by fatty acyl-ACP thioesterase B: 117904960, 117925270.
- Tetradecanoyl-[acp] <=> Tetradecanoic acid. Tetradecanoyl-[acp] + H2O <=> Acyl-carrier protein + Tetradecanoic acid (R08159, EC 3.1.2.14). Catalysed by fatty acyl-ACP thioesterase B: 117904960, 117925270.
- Hexadecanoyl-[acp] <=> Hexadecanoic acid. Hexadecanoyl-[acp] + H2O <=> Acyl-carrier protein + Hexadecanoic acid (R01706, EC 3.1.2.14). Catalysed by fatty acyl-ACP thioesterase B: 117904960, 117925270.
- Hexadecanoic acid <=> Palmitoyl-CoA. Palmitoyl-CoA + H2O <=> CoA + Hexadecanoic acid (R01274, EC 3.1.2.2, 3.1.2.22). Catalysed by acyl-coenzyme A thioesterase 1/2/4: 117932638; palmitoyl-protein thioesterase: 117917802, 117932365.
- Palmitoyl-CoA + Retinol <=> CoA + Retinyl palmitate (R02367, EC 2.3.1.76). Catalysed by diacylglycerol O-acyltransferase 1: 117925364.
- Retinol <=> Retinal. Retinol + NAD+ <=> Retinal + NADH + H+ (R02124, EC 1.1.1.1). Catalysed by alcohol dehydrogenase: 117933096, 117933505; S-(hydroxymethyl)glutathione dehydrogenase / alcohol dehydrogenase: 117906124, 117907584, 117907776, 117915859, 117915871, 117917071, 117917546.
- Links beta-Carotene and Zeaxanthin. beta-Carotene + 4 Reduced ferredoxin + 2 H+ + 2 Oxygen <=> Zeaxanthin + 4 Oxidized ferredoxin + 2 H2O (R09747, EC 1.14.15.24). Catalysed by beta-carotene 3-hydroxylase: 117927782, 117932868.
- Links Retinol and Retinyl ester. Acyl-CoA + Retinol <=> CoA + Retinyl ester (R02366, EC 2.3.1.76). Catalysed by diacylglycerol O-acyltransferase 1: 117925364.
- 11-cis-Retinol <=> 11-cis-Retinyl palmitate. Palmitoyl-CoA + 11-cis-Retinol <=> CoA + 11-cis-Retinyl palmitate (R08381, EC 2.3.1.76). Catalysed by diacylglycerol O-acyltransferase 1: 117925364.
- Retinol <=> Retinal. Retinol + NADP+ <=> Retinal + NADPH + H+ (R08379, EC 1.1.1.300). Catalysed by dehydrogenase/reductase SDR family member 4: 117923601, 117923660; retinol dehydrogenase 12: 117920382.
- Hexadecanoic acid <=> 16-Hydroxypalmitate. Hexadecanoic acid + [Reduced NADPH---hemoprotein reductase] + Oxygen <=> 16-Hydroxypalmitate + [Oxidized NADPH---hemoprotein reductase] + H2O (R09451, EC 1.14.14.80, 1.14.-.-). Catalysed by fatty acid omega-hydroxylase: 117906808, 117931594; long-chain fatty acid omega-monooxygenase: 117923438.
- CoA <=> Acyl-carrier protein. CoA + Apo-[acyl-carrier protein] <=> Adenosine 3',5'-bisphosphate + Acyl-carrier protein (R01625, EC 2.7.8.-). Catalysed by 4'-phosphopantetheinyl transferase: 117922342, 117927692, 117927739.
- Pantetheine 4'-phosphate <=> Dephospho-CoA. Dephospho-CoA + H2O <=> Pantetheine 4'-phosphate + AMP (R03036, EC 3.6.1.9). Catalysed by ectonucleotide pyrophosphatase/phosphodiesterase family member 1/3: 117925448.
- Hexadecanoyl-[acp] <=> Hexadecenoyl-[acyl-carrier protein]. Hexadecanoyl-[acp] + 2 Reduced ferredoxin + Oxygen + 2 H+ <=> Hexadecenoyl-[acyl-carrier protein] + 2 Oxidized ferredoxin + 2 H2O (R08161, EC 1.14.19.2). Catalysed by acyl-[acyl-carrier protein] desaturase: 117907960, 117913966, 117913967, 117914115, 117914586, 117915378, 117915379, 117918818.
- Hexadecenoyl-[acyl-carrier protein] <=> (9Z)-Hexadecenoic acid. Hexadecenoyl-[acyl-carrier protein] + H2O <=> Acyl-carrier protein + (9Z)-Hexadecenoic acid (R08162, EC 3.1.2.14). Catalysed by fatty acyl-ACP thioesterase A: 117928800.
- Acetyl-CoA <=> Malonyl-CoA. Malonyl-CoA <=> Acetyl-CoA + CO2 (R00233, EC 4.1.1.9). Catalysed by malonyl-CoA decarboxylase: 117923991.
- Malonyl-CoA <=> Very-long-chain 3-oxoacyl-CoA. Very-long-chain acyl-CoA + Malonyl-CoA <=> Very-long-chain 3-oxoacyl-CoA + CO2 + CoA (R10825, EC 2.3.1.199). Catalysed by 3-ketoacyl-CoA synthase: 117906415, 117906903, 117907253, 117907791, 117911209, 117912917, 117912990, 117915001, 117915811, 117917457, 117917458, 117917459, 117918359, 117919146, 117919149, 117922069, 117923917, 117925254, 117927145, 117927440, 117928486, 117931176, 117932514, 117933108, 117934120, 117934148, 117934155.
- Acetoacetyl-CoA <=> (S)-3-Hydroxybutanoyl-CoA. (S)-3-Hydroxybutanoyl-CoA + NADP+ <=> Acetoacetyl-CoA + NADPH + H+ (R01976, EC 1.1.1.157). Catalysed by 3-hydroxybutyryl-CoA dehydrogenase: 117909598.
- beta-Sitosterol <=> Stigmasterol. beta-Sitosterol + NADPH + H+ + Oxygen <=> Stigmasterol + NADP+ + 2 H2O (R07489, EC 1.14.19.41). Catalysed by sterol 22-desaturase: 117922864.
- Episterol <=> 5,7,24(28)-Ergostatrienol. Episterol + 2 Ferrocytochrome b5 + Oxygen + 2 H+ <=> 5,7,24(28)-Ergostatrienol + 2 Ferricytochrome b5 + 2 H2O (R07505). Catalysed by Delta7-sterol 5-desaturase: 117912663, 117917505, 117917539, 117930782.
- 24-Methylenecholesterol <=> 24-epi-Campesterol. 24-Methylenecholesterol + NADPH + H+ <=> 24-epi-Campesterol + NADP+ (R11096, EC 1.3.1.-). Catalysed by Delta24-sterol reductase: 117917730.
- 24-epi-Campesterol <=> Brassicasterol. 24-epi-Campesterol + NADPH + H+ + Oxygen <=> Brassicasterol + NADP+ + 2 H2O (R11097, EC 1.14.19.41). Catalysed by sterol 22-desaturase: 117922864.
- Carnosine <=> beta-Alanyl-N(pi)-methyl-L-histidine. S-Adenosyl-L-methionine + Carnosine <=> S-Adenosyl-L-homocysteine + beta-Alanyl-N(pi)-methyl-L-histidine (R02144, EC 2.1.1.22). Catalysed by carnosine N-methyltransferase: 117906565.
- Methylmalonate <=> (R)-Methylmalonyl-CoA. Methylmalonate + CoA + ATP <=> (R)-Methylmalonyl-CoA + AMP + Diphosphate (R03383, EC 6.2.1.-). Catalysed by malonyl-CoA/methylmalonyl-CoA synthetase: 117922211.
- Propanoyl-CoA <=> 2-Methylacetoacetyl-CoA. Propanoyl-CoA + Acetyl-CoA <=> CoA + 2-Methylacetoacetyl-CoA (R00927, EC 2.3.1.16). Catalysed by acetyl-CoA acyltransferase 1: 117914674, 117919347.
- Propanoyl-CoA <=> Enzyme N6-(S-propyldihydrolipoyl)lysine. Propanoyl-CoA + Enzyme N6-(dihydrolipoyl)lysine <=> CoA + Enzyme N6-(S-propyldihydrolipoyl)lysine (R10998, EC 2.3.1.168). Catalysed by 2-oxoisovalerate dehydrogenase E2 component (dihydrolipoyl transacylase): 117914946.
- L-Glutamate <=> L-Glutamine. L-Glutamine + H2O <=> L-Glutamate + Ammonia (R00256, EC 6.3.5.5). Catalysed by carbamoyl-phosphate synthase large subunit: 117916201; carbamoyl-phosphate synthase small subunit: 117912802.
- 2-Oxoglutaramate <=> 2-Oxoglutarate. 2-Oxoglutaramate + H2O <=> 2-Oxoglutarate + Ammonia (R00269, EC 3.5.1.3). Catalysed by omega-amidase: 117913196.
- 2-Oxoglutarate <=> L-Glutamate. 2 L-Glutamate + NAD+ <=> L-Glutamine + 2-Oxoglutarate + NADH + H+ (R00093, EC 1.4.1.14). Catalysed by glutamate synthase (NADH): 117933639.
- L-Glutamate <=> (S)-1-Pyrroline-5-carboxylate. (S)-1-Pyrroline-5-carboxylate + NAD+ + 2 H2O <=> L-Glutamate + NADH + H+ (R00707, EC 1.2.1.88). Catalysed by 1-pyrroline-5-carboxylate dehydrogenase: 117904493.
- 2-Oxoglutarate <=> L-Glutamate. L-Glutamate + NAD+ + H2O <=> 2-Oxoglutarate + Ammonia + NADH + H+ (R00243, EC 1.4.1.3). Catalysed by glutamate dehydrogenase (NAD(P)+): 117920501, 117934295, 117934301, 117934302.
- Glyoxylate <=> Glycolate. Glycolate + NADP+ <=> Glyoxylate + NADPH + H+ (R00465, EC 1.1.1.79). Catalysed by glyoxylate/hydroxypyruvate reductase: 117904928, 117904937, 117922490, 117932819; glyoxylate/succinic semialdehyde reductase: 117919054, 117919102, 117921466.
- (4R)-4-Hydroxy-2-oxoglutarate <=> L-erythro-4-Hydroxyglutamate. L-erythro-4-Hydroxyglutamate + 2-Oxoglutarate <=> (4R)-4-Hydroxy-2-oxoglutarate + L-Glutamate (R05052, EC 2.6.1.1). Catalysed by aspartate aminotransferase, chloroplastic: 117913594; aspartate aminotransferase, cytoplasmic: 117905881, 117913190, 117925418; aspartate aminotransferase, mitochondrial: 117919691, 117925803.
- L-erythro-4-Hydroxyglutamate <=> L-1-Pyrroline-3-hydroxy-5-carboxylate. L-1-Pyrroline-3-hydroxy-5-carboxylate + NAD+ + 2 H2O <=> L-erythro-4-Hydroxyglutamate + NADH + H+ (R04444, EC 1.2.1.88). Catalysed by 1-pyrroline-5-carboxylate dehydrogenase: 117904493.
- L-erythro-4-Hydroxyglutamate <=> L-1-Pyrroline-3-hydroxy-5-carboxylate. L-1-Pyrroline-3-hydroxy-5-carboxylate + NADP+ + 2 H2O <=> L-erythro-4-Hydroxyglutamate + NADPH + H+ (R04445, EC 1.2.1.88). Catalysed by 1-pyrroline-5-carboxylate dehydrogenase: 117904493.
- L-erythro-4-Hydroxyglutamate <=> L-4-Hydroxyglutamate semialdehyde. L-erythro-4-Hydroxyglutamate + NADH + H+ <=> L-4-Hydroxyglutamate semialdehyde + NAD+ + H2O (R05051, EC 1.2.1.88). Catalysed by 1-pyrroline-5-carboxylate dehydrogenase: 117904493.
- L-Serine + Glyoxylate <=> Glycine + Hydroxypyruvate. L-Serine + Pyruvate <=> Hydroxypyruvate + L-Alanine (R00585, EC 2.6.1.51). Catalysed by alanine-glyoxylate transaminase / serine-glyoxylate transaminase / serine-pyruvate transaminase: 117916508.
- Pyridoxine <=> Pyridoxine phosphate. ATP + Pyridoxine <=> ADP + Pyridoxine phosphate (R01909, EC 2.7.1.35). Catalysed by pyridoxine kinase: 117904443, 117930737.
- Pyridoxine <=> Pyridoxine phosphate. Pyridoxine + Orthophosphate <=> Pyridoxine phosphate + H2O (R01911, EC 3.1.3.74). Catalysed by pyridoxal phosphate phosphatase PHOSPHO2: 117912396, 117922269, 117922465, 117924654.
- Glycine <=> L-Threonine. L-Threonine <=> Glycine + Acetaldehyde (R00751, EC 4.1.2.48). Catalysed by threonine aldolase: 117930917.
- Hydrogen cyanide + L-Cysteine <=> 3-Cyano-L-alanine. L-Cysteine + Hydrogen cyanide <=> Hydrogen sulfide + 3-Cyano-L-alanine (R03524, EC 4.4.1.9). Catalysed by L-3-cyanoalanine synthase/ cysteine synthase: 117912144, 117931555.
- 3-Cyano-L-alanine <=> L-Aspartate. 3-Cyano-L-alanine + 2 H2O <=> L-Aspartate + Ammonia (R00486, EC 3.5.5.4). Catalysed by beta-cyano-L-alanine hydratase/nitrilase: 117906526, 117909783, 117909785, 117916262, 117927253, 117928568, 117928647.
- Acetate <=> Acetyl adenylate. ATP + Acetate <=> Diphosphate + Acetyl adenylate (R00316, EC 6.2.1.1). Catalysed by acetyl-CoA synthetase: 117910255, 117929804; acetate/butyrate---CoA ligase: 117913811, 117914672.
- Acetyl adenylate <=> Acetyl-CoA. Acetyl adenylate + CoA <=> AMP + Acetyl-CoA (R00236, EC 6.2.1.1). Catalysed by acetyl-CoA synthetase: 117910255, 117929804; acetate/butyrate---CoA ligase: 117913811, 117914672.
- Acetaldehyde <=> Acetate. Acetaldehyde + NAD+ + H2O <=> Acetate + NADH + H+ (R00710, EC 1.2.1.3). Catalysed by aldehyde dehydrogenase (NAD+): 117904975, 117907850, 117911969, 117914660, 117915686, 117915712, 117918748, 117931058; aldehyde dehydrogenase family 7 member A1: 117922584, 117925129.
- (R)-Lactate <=> Methylglyoxal. (R)-Lactate <=> Methylglyoxal + H2O (R09796, EC 4.2.1.130). Catalysed by D-lactate dehydratase: 117908173, 117912925.
- Pyruvate <=> (R)-Lactate. (R)-Lactate + 2 Ferricytochrome c <=> Pyruvate + 2 Ferrocytochrome c + 2 H+ (R00197, EC 1.1.2.4). Catalysed by D-lactate dehydrogenase (cytochrome): 117920366.
- Acetyl phosphate <=> Acetate. Acetyl phosphate + H2O <=> Acetate + Orthophosphate (R00317, EC 3.6.1.7). Catalysed by acylphosphatase: 117919802.
- Pyruvate <=> Acetyl-CoA. Pyruvate + CoA + NAD+ <=> Acetyl-CoA + CO2 + NADH + H+ (R00209, EC 1.2.1.104). Catalysed by pyruvate dehydrogenase E1 component subunit alpha: 117915666, 117922231, 117932378; pyruvate dehydrogenase E1 component subunit beta: 117903965, 117913390, 117919833, 117925665; dihydrolipoyl dehydrogenase: 117914863, 117914956, 117929810; pyruvate dehydrogenase E2 component (dihydrolipoyllysine-residue acetyltransferase): 117907742, 117918191, 117922242, 117925731, 117928878.
- Pyruvate <=> (S)-Lactate. (S)-Lactate + NAD+ <=> Pyruvate + NADH + H+ (R00703, EC 1.1.1.27). Catalysed by L-lactate dehydrogenase: 117926640, 117932737.
- Pyruvate <=> L-Cysteine. L-Cysteine + H2O <=> Hydrogen sulfide + Pyruvate + Ammonia (R00782, EC 4.4.1.13, 4.4.1.28). Catalysed by cysteine-S-conjugate beta-lyase: 117921337; L-cysteine desulfhydrase: 117919398, 117930146.
- L-Cystine <=> Thiocysteine. L-Cystine + H2O <=> Pyruvate + Ammonia + Thiocysteine (R02408, EC 4.4.1.13). Catalysed by cysteine-S-conjugate beta-lyase: 117921337.
- L-Cysteate <=> 3-Sulfopyruvate. L-Cysteate + 2-Oxoglutarate <=> 3-Sulfopyruvate + L-Glutamate (R02433, EC 2.6.1.1). Catalysed by aspartate aminotransferase, chloroplastic: 117913594; aspartate aminotransferase, cytoplasmic: 117905881, 117913190, 117925418; aspartate aminotransferase, mitochondrial: 117919691, 117925803.
- Pyruvate <=> Mercaptopyruvate. Mercaptopyruvate + Thioredoxin <=> Hydrogen sulfide + Pyruvate + Thioredoxin disulfide (R03105, EC 2.8.1.2). Catalysed by thiosulfate/3-mercaptopyruvate sulfurtransferase: 117909424.
- D-Cysteine <=> Pyruvate. D-Cysteine + H2O <=> Hydrogen sulfide + Ammonia + Pyruvate (R01874, EC 4.4.1.15). Catalysed by D-cysteine desulfhydrase: 117904156, 117904746, 117924011.
- 3-Sulfinylpyruvate <=> 3-Sulfino-L-alanine. 3-Sulfino-L-alanine + 2-Oxoglutarate <=> 3-Sulfinylpyruvate + L-Glutamate (R02619, EC 2.6.1.1). Catalysed by aspartate aminotransferase, chloroplastic: 117913594; aspartate aminotransferase, cytoplasmic: 117905881, 117913190, 117925418; aspartate aminotransferase, mitochondrial: 117919691, 117925803.
- L-Cysteine + [Enzyme]-cysteine <=> [Enzyme]-S-sulfanylcysteine. [Enzyme]-cysteine + L-Cysteine <=> [Enzyme]-S-sulfanylcysteine + L-Alanine (R07460, EC 2.8.1.7). Catalysed by cysteine desulfurase: 117918880.
- 3-Sulfino-L-alanine <=> Hypotaurine. 3-Sulfino-L-alanine <=> Hypotaurine + CO2 (R02466, EC 4.1.1.15). Catalysed by glutamate decarboxylase: 117904515, 117904608, 117912794, 117924911, 117934285.
- Taurine <=> L-Cysteate. L-Cysteate <=> Taurine + CO2 (R01682, EC 4.1.1.15). Catalysed by glutamate decarboxylase: 117904515, 117904608, 117912794, 117924911, 117934285.
- Hypotaurine <=> Taurine. Hypotaurine + NADPH + H+ + Oxygen <=> Taurine + NADP+ + H2O (R12959, EC 1.8.1.-). Catalysed by dimethylaniline monooxygenase (N-oxide forming) / hypotaurine monooxygenase: 117910881, 117910897, 117911493, 117911497, 117911921, 117912691, 117924577.
- Mercaptopyruvate <=> L-Cysteine. L-Cysteine + 2-Oxoglutarate <=> Mercaptopyruvate + Glutamate (R00896, EC 2.6.1.1). Catalysed by aspartate aminotransferase, chloroplastic: 117913594; aspartate aminotransferase, cytoplasmic: 117905881, 117913190, 117925418; aspartate aminotransferase, mitochondrial: 117919691, 117925803.
- Phosphoenolpyruvate <=> Pyruvate. Nucleoside triphosphate + Pyruvate <=> NDP + Phosphoenolpyruvate (R02320, EC 2.7.1.40). Catalysed by pyruvate kinase: 117911860, 117914073, 117916142, 117919305, 117920172, 117920354, 117920355, 117920711, 117924003, 117928630, 117931543, 117934164, 117934311.
- Oxaloacetate <=> L-Aspartate. L-Aspartate + H2O + Oxygen <=> Oxaloacetate + Ammonia + Hydrogen peroxide (R00357, EC 1.4.3.16). Catalysed by L-aspartate oxidase: 117930195.
- Glyoxylate <=> Glycolate. Glycolate + NAD+ <=> Glyoxylate + NADH + H+ (R00717, EC 1.1.1.29). Catalysed by glycerate dehydrogenase: 117911924.
- 2-Oxoglutarate <=> Succinyl-CoA. 2-Oxoglutarate + CoA + NAD+ <=> Succinyl-CoA + CO2 + NADH + H+ (R08549, EC 1.2.1.105). Catalysed by 2-oxoglutarate dehydrogenase E1 component: 117928084; dihydrolipoyl dehydrogenase: 117914863, 117914956, 117929810; 2-oxoglutarate dehydrogenase E2 component (dihydrolipoamide succinyltransferase): 117923705.
- trans,trans-Farnesyl diphosphate <=> Squalene. 2 trans,trans-Farnesyl diphosphate + NADPH + H+ <=> Squalene + 2 Diphosphate + NADP+ (R06223, EC 2.5.1.21). Catalysed by farnesyl-diphosphate farnesyltransferase: 117911338.
- trans,trans-Farnesyl diphosphate <=> Nerolidol. trans,trans-Farnesyl diphosphate + H2O <=> Nerolidol + Diphosphate (R08374, EC 4.2.3.48). Catalysed by (3S,6E)-nerolidol synthase: 117910457, 117910459, 117910461, 117910462, 117918890, 117923388, 117924000, 117924001, 117924133.
- Lanosterol <=> 4,4-Dimethyl-5alpha-cholesta-8,14,24-trien-3beta-ol. Lanosterol + 6 Reduced ferredoxin + 6 H+ + 3 Oxygen <=> 4,4-Dimethyl-5alpha-cholesta-8,14,24-trien-3beta-ol + Formate + 6 Oxidized ferredoxin + 4 H2O (R12323, EC 1.14.15.36). Catalysed by sterol 14alpha-demethylase: 117919333, 117928729.
- Zymosterol <=> 5alpha-Cholesta-7,24-dien-3beta-ol (R04804, EC 5.3.3.5). Catalysed by cholestenol Delta-isomerase: 117915799.
- Desmosterol <=> Cholesterol. Cholesterol + NADP+ <=> Desmosterol + H+ + NADPH (R01457, EC 1.3.1.72). Catalysed by Delta24-sterol reductase: 117917730.
- 7-Dehydrodesmosterol <=> 7-Dehydrocholesterol. 7-Dehydrodesmosterol + NADPH + H+ <=> 7-Dehydrocholesterol + NADP+ (R07507, EC 1.3.1.72). Catalysed by Delta24-sterol reductase: 117917730.
- Lathosterol <=> 5alpha-Cholesta-7,24-dien-3beta-ol. Lathosterol + NADP+ <=> 5alpha-Cholesta-7,24-dien-3beta-ol + NADPH + H+ (R05703, EC 1.3.1.72). Catalysed by Delta24-sterol reductase: 117917730.
- 2-Methylpropanoyl-CoA <=> 2-Methylprop-2-enoyl-CoA. 2-Methylpropanoyl-CoA + Acceptor <=> 2-Methylprop-2-enoyl-CoA + Reduced acceptor (R02661, EC 1.3.8.7). Catalysed by acyl-CoA dehydrogenase: 117914553.
- 2-Methylprop-2-enoyl-CoA <=> (S)-3-Hydroxyisobutyryl-CoA. 2-Methylprop-2-enoyl-CoA + H2O <=> (S)-3-Hydroxyisobutyryl-CoA (R04224, EC 4.2.1.17). Catalysed by enoyl-CoA hydratase: 117915335.
- (S)-3-Hydroxyisobutyryl-CoA <=> (S)-3-Hydroxyisobutyrate. (S)-3-Hydroxyisobutyryl-CoA + H2O <=> CoA + (S)-3-Hydroxyisobutyrate (R05064, EC 3.1.2.4). Catalysed by 3-hydroxyisobutyryl-CoA hydrolase: 117907581, 117912777, 117922579, 117922589, 117924851, 117924934, 117926443, 117927993, 117928308, 117928316, 117928317, 117928977, 117929079, 117929110, 117929236, 117931563, 117932646.
- (S)-3-Hydroxyisobutyrate <=> (S)-Methylmalonate semialdehyde. (S)-3-Hydroxyisobutyrate + NAD+ <=> (S)-Methylmalonate semialdehyde + NADH + H+ (R05066, EC 1.1.1.31). Catalysed by 3-hydroxyisobutyrate dehydrogenase: 117924811, 117925456, 117925761, 117927322; 3-hydroxyisobutyrate/3-hydroxypropionate dehydrogenase: 117922860.
- (S)-Methylmalonate semialdehyde <=> Propanoyl-CoA. (S)-Methylmalonate semialdehyde + CoA + NAD+ <=> Propanoyl-CoA + CO2 + NADH + H+ (R00935, EC 1.2.1.27). Catalysed by malonate-semialdehyde dehydrogenase (acetylating) / methylmalonate-semialdehyde dehydrogenase: 117910178, 117910894, 117911388, 117918025.
- (S)-Methylmalonate semialdehyde <=> Methylmalonate. (S)-Methylmalonate semialdehyde + NAD+ + H2O <=> Methylmalonate + NADH + H+ (R03869, EC 1.2.1.3). Catalysed by aldehyde dehydrogenase (NAD+): 117904975, 117907850, 117911969, 117914660, 117915686, 117915712, 117918748, 117931058; aldehyde dehydrogenase family 7 member A1: 117922584, 117925129.
- 2-Methylpropanoyl-CoA <=> [Dihydrolipoyllysine-residue (2-methylpropanoyl)transferase] S-(2-methylpropanoyl)dihydrolipoyllysine. 2-Methylpropanoyl-CoA + Enzyme N6-(dihydrolipoyl)lysine <=> CoA + [Dihydrolipoyllysine-residue (2-methylpropanoyl)transferase] S-(2-methylpropanoyl)dihydrolipoyllysine (R02662, EC 2.3.1.168). Catalysed by 2-oxoisovalerate dehydrogenase E2 component (dihydrolipoyl transacylase): 117914946.
- (9Z,12Z,15Z)-Octadecatrienoic acid <=> Phosphatidylcholine. Phosphatidylcholine + H2O <=> 1-Acyl-sn-glycero-3-phosphocholine + (9Z,12Z,15Z)-Octadecatrienoic acid (R07859, EC 3.1.1.4). Catalysed by secretory phospholipase A2: 117909839, 117925386; TAG lipase / steryl ester hydrolase / phospholipase A2 / LPA acyltransferase: 117920342.
- Phosphatidylcholine <=> Phosphatidate. Phosphatidylcholine + H2O <=> Phosphatidate + Choline (R01310, EC 3.1.4.4). Catalysed by phospholipase D1/2: 117907832, 117912032, 117912157, 117914401, 117921430, 117922278, 117924707, 117925342, 117926746, 117932135; phospholipase D3/4: 117913706.
- (9Z,12Z,15Z)-Octadecatrienoic acid <=> Phosphatidylcholine. Phosphatidylcholine + H2O <=> 2-Acyl-sn-glycero-3-phosphocholine + (9Z,12Z,15Z)-Octadecatrienoic acid (R07860, EC 3.1.1.32). Catalysed by phospholipase A1: 117932714, 117932769; phospholipase A1: 117913538, 117919256.
- Phenylpyruvate <=> 2-Hydroxyphenylacetate. Phenylpyruvate + Oxygen <=> 2-Hydroxyphenylacetate + CO2 (R01372, EC 1.13.11.27). Catalysed by 4-hydroxyphenylpyruvate dioxygenase: 117926996.
- Phenylpyruvate <=> 2-Hydroxy-3-phenylpropenoate (R01378, EC 5.3.2.1). Catalysed by phenylpyruvate tautomerase: 117921253, 117921324, 117924573.
